iCTH775 (maranasgroup/iCTH669), a genome-scale metabolic model of an organism or community that the file does not name: subsystems with one or two reactions
The model file names no subsystems; reactions are grouped by the subsystem or pathway that their identifiers have in BiGG, VMH, KEGG or MetaCyc, so a group may be only a fragment of its pathway.

Anaplerotic Reactions
- 2 H plus e [extracellular space] + 2 Phosphate_c [cytosol] -> H2O_c [cytosol] + H plus c [cytosol] + PPi_c [cytosol]. Inorganic diphosphatase, proton transporting (EC 3.6.1.1), encoded by CLO1313_RS04240_CDS_1 [CLO1313_RS04240].
- L Malate c + NADP_c -> CO2_c + NADPH_c + Pyruvate_c in the cytosol. Malic enzyme (NADP) (EC 1.1.1.38, 1.1.1.39), encoded by CLO1313_RS09500_CDS_1 [CLO1313_RS09500].

Glycolysis / Gluconeogenesis;Alanine and aspartate metabolism
- H plus c + Pyruvate_c + TPP_c -> 2 Hydroxyethyl ThPP c + CO2_c in the cytosol. Pyruvate dehydrogenase (acetyl-transferring) (EC 1.2.4.1, 2.2.1.6, 4.1.1.1), encoded by CLO1313_RS00530_CDS_1 [CLO1313_RS00530] or CLO1313_RS00535_CDS_1 [CLO1313_RS00535] or CLO1313_RS01575_CDS_1 [CLO1313_RS01575].

Aminosugars metabolism
- Chitobiose_c + H2O_c -> 2 N Acetyl D glucosamine c in the cytosol. Beta-N-acetylhexosaminidase, cytosol (EC 3.2.1.52), encoded by CLO1313_RS09635_CDS_1 [CLO1313_RS09635].
- Acetyl CoA c + D Glucosamine phosphate c -> N Acetyl D glucosamine 6 phosphate c + CoA_c + H plus c in the cytosol. N acetylglucosamine 6 phosphate synthase (EC 2.3.1.4), encoded by Cthe_2190.

UREA CYCLE
- H2O_c + 2 H plus c + Urea_c -> CO2_c + 2 NH3_c in the cytosol. Urease (EC 3.5.1.5), encoded by CLO1313_RS12615_CDS_1 [CLO1313_RS12615] and CLO1313_RS12620_CDS_1 [CLO1313_RS12620] and CLO1313_RS12625_CDS_1 [CLO1313_RS12625] and CLO1313_RS12595_CDS_1 [CLO1313_RS12595] and CLO1313_RS12600_CDS_1 [CLO1313_RS12600] and CLO1313_RS12605_CDS_1 [CLO1313_RS12605] and CLO1313_RS12610_CDS_1 [CLO1313_RS12610] and CLO1313_RS12615_CDS_1 [CLO1313_RS12615].

Nitrite metabolism
- H2O_c + NAD_c + NH3_c <-> 2 H plus c + Hydroxylamine_c + NADH_c in the cytosol. Hydroxylamine reductase (EC 1.7.1.10, 1.7.99.1), encoded by CLO1313_RS11135_CDS_1 [CLO1313_RS11135].

Glutathione metabolism
- 5 Oxoproline c + ATP_c + 2 H2O_c <-> ADP_c + L Glutamate c + H plus c + Phosphate_c in the cytosol. 5-Oxoproline amidohydrolase (ATP-hydrolysing) (ir) (EC 3.5.2.9, 2.3.2.4, 4.3.2.6), no gene assigned.

TCA cycle
- ATP_c + CO2_c + H2O_c + Pyruvate_c -> ADP_c + 2 H plus c + Oxaloacetate_c + Phosphate_c in the cytosol. Pyruvate carboxylase (EC 6.4.1.1), encoded by CLO1313_RS07685_CDS_1 [CLO1313_RS07685] or CLO1313_RS08660_CDS_1 [CLO1313_RS08660] or CLO1313_RS08665_CDS_1 [CLO1313_RS08665].

Alanine, aspartate and glutamate metabolism
- L Alanine c + Glyoxalate_c <-> Glycine_c + Pyruvate_c in the cytosol. Alanine glyoxylate aminotransferase (EC 2.6.1.44), encoded by CLO1313_RS09935_CDS_1 [CLO1313_RS09935].

Nucleotide Metabolism
- ATP_c + NH3_c + UTP_c -> ADP_c + CTP_c + 2 H plus c + Phosphate_c in the cytosol. CTP synthase  NH3 (EC 6.3.4.2), encoded by CLO1313_RS13185_CDS_1 [CLO1313_RS13185].

Thiamine metabolism
- ATP_c + Thiamin_c -> AMP_c + H plus c + TPP_c in the cytosol. Thiamine diphosphokinase (EC 2.7.6.2), encoded by CLO1313_RS08385_CDS_1 [CLO1313_RS08385].
- ATP_c + TPP_c -> ADP_c + Thiamin triphosphate c in the cytosol. Thiamine diphosphate kinase (EC 2.7.4.15, 2.7.6.2), encoded by CLO1313_RS08385_CDS_1 [CLO1313_RS08385].

Glyoxylate Metabolism
- Glycolate_c + NAD_c <-> Glyoxalate_c + H plus c + NADH_c in the cytosol. Glycolate dehydrogenase (NAD) (EC 1.1.1.26, 1.1.1.29), encoded by CLO1313_RS09880_CDS_1 [CLO1313_RS09880].

superpathway of L-methionine biosynthesis (by sulfhydrylation)
- 3 H plus c + 3 NADPH_c + Sulfite_c -> 3 H2O_c + H2S_c + 3 NADP_c in the cytosol. hydrogen-sulfide:NADP+ oxidoreductase (EC 1.8.1.2), encoded by CLO1313_RS13285_CDS_1 [CLO1313_RS13285] or CLO1313_RS13290_CDS_1 [CLO1313_RS13290] or CLO1313_RS13385_CDS_1 [CLO1313_RS13385].

Sulfur metabolism
- 6 Reducedferredoxin_c + 6 H plus c + Sulfite_c -> 6 Oxidizedferredoxin_c + 3 H2O_c + H2S_c in the cytosol. Sulfite reductase (ferredoxin) (EC 1.8.7.1), encoded by CLO1313_RS00655_CDS_1 [CLO1313_RS00655] or CLO1313_RS00660_CDS_1 [CLO1313_RS00660].

Biosynthesis of 12-, 14- and 16-membered macrolides
- 12 H plus c + 6 D methylmalonyl CoA c + 6 NADPH_c + Propionyl CoA c -> 6doer + 6 CO2_c + 7 CoA_c + H2O_c + 6 NADP_c in the cytosol. propanoyl-CoA:(2S)-methylmalonyl-CoA malonyltransferase (cyclizing); (EC 2.3.1.94), encoded by CLO1313_RS10625_CDS_1 [CLO1313_RS10625].

Cellulose Metabolism
- CELB_c + Phosphate_c -> Glucose 1 phosphate c + D Glucose c in the cytosol. Cellobiose phosphorylase (EC 2.4.1.20), encoded by CLO1313_RS09885_CDS_1 [CLO1313_RS09885].

Methionine and cysteine metabolism
- H2O_c + O Succinyl L homoserine c -> 2 Oxobutyrate c + H plus c + NH3_c + Succinate_c in the cytosol. O-Succinyl-L-homoserine succinate-lyase (deaminating;2-oxobutanoate-forming) (EC 2.5.1.48), encoded by CLO1313_RS11800_CDS_1 [CLO1313_RS11800] or CLO1313_RS01965_CDS_1 [CLO1313_RS01965] or GenBank_Cys/Met_metabolism_pyridoxal__phosphate__dependent_protein. Closed in the default model.

N-Glycan biosynthesis
- Dolichyl phosphate c + GDP mannose c + H plus c -> Dolichyl phosphate D mannose c + GDP_c in the cytosol. Dolichyl-phosphate beta-D-mannosyltransferase (EC 2.4.1.83), encoded by CLO1313_RS03325_CDS_1 [CLO1313_RS03325] or CLO1313_RS03340_CDS_1 [CLO1313_RS03340] or CLO1313_RS03350_CDS_1 [CLO1313_RS03350].

Methylglyoxal Metabolism
- Glycerone phosphate c -> 2 Oxopropanal c + Phosphate_c in the cytosol. Methylglyoxal synthase (EC 4.2.3.3), encoded by CLO1313_RS10830_CDS_1 [CLO1313_RS10830].

Zeatin biosynthesis
- DMAPP_c + tRNA_c <-> 6ipadtrna + PPi_c in the cytosol. delta2-isopentenyl-diphosphate:tRNA isopentenyltransferase (EC 2.5.1.75), encoded by CLO1313_RS07320_CDS_1 [CLO1313_RS07320].

Fatty acid activation
- ATP_c + CoA_c + Palmitate_c -> AMP_c + H plus c + Palmitoyl CoA c + PPi_c in the cytosol. Fatty acid  CoA ligase  hexadecanoate (EC 6.2.1.3), encoded by CLO1313_RS05220_CDS_1 [CLO1313_RS05220].

Pentose and glucuronate interconversions
- 2 keto 3 deoxygluconate c + NAD_c <-> 2 5 Diketo 3 deoxy D gluconate c + H plus c + NADH_c in the cytosol. 2-Dehydro-3-deoxy-D-gluconate:NAD+ 5-oxidoreductase (EC 1.1.1.125, 1.1.1.127), encoded by CLO1313_RS04200_CDS_1 [CLO1313_RS04200].
- H plus c + NADH_c + D Lyxulose c -> NAD_c + Xylitol_c in the cytosol. Xylitol dehydrogenase  D xyulose forming (EC 1.1.1.9, 1.1.1.14), encoded by CLO1313_RS00395_CDS_1 [CLO1313_RS00395].

Glycine, serine and threonine metabolism;Lysine biosynthesis
- L Aspartate4 semialdehyde c + H plus c + NADPH_c -> L Homoserine c + NADP_c in the cytosol. Homoserine dehydrogenase (EC 1.1.1.3), encoded by CLO1313_RS09815_CDS_1 [CLO1313_RS09815] or CLO1313_RS04475_CDS_1 [CLO1313_RS04475].

Murein Biosynthesis
- N Acetyl D mannosamine c + H2O_c + Phosphoenolpyruvate_c -> Neu5Ac_c + Phosphate_c in the cytosol. N-Acetylneuraminate pyruvate-lyase (EC 2.5.1.56), encoded by CLO1313_RS14750_CDS_1 [CLO1313_RS14750] or CLO1313_RS01170_CDS_1 [CLO1313_RS01170].

Pyrimidine Biosynthesis
- S Dihydroorotate c + NAD_c -> H plus c + NADH_c + Orotate_c in the cytosol. Dihydoorotic acid dehydrogenase (EC 1.3.98.1), encoded by CLO1313_RS06450_CDS_1 [CLO1313_RS06450] and CLO1313_RS06445_CDS_1 [CLO1313_RS06445].

Glyoxylate and dicarboxylate metabolism
- 3 Hydroxybutanoyl CoA c + NADP_c <-> Acetoacetyl CoA c + 2 H plus c + NADPH_c in the cytosol. (R)-3-Hydroxybutanoyl-CoA:NADP+ oxidoreductase (EC 1.1.1.36), encoded by CLO1313_RS06515_CDS_1 [CLO1313_RS06515].

Urea cycle and metabolism of amino groups
- GABA_c + L Histidine c -> H2O_c + Homocarnosine_c in the cytosol. Alpha-Aminobutyryl histidine hydrolase (EC 3.4.13.3), encoded by CLO1313_RS03625_CDS_1 [CLO1313_RS03625].

Energy Metabolism
- H plus c + NAD_c + 2 Rubredoxin reduced <-> NADH_c + 2 Rubredoxin oxidized in the cytosol. Rubredoxin oxidoreductase (EC 1.18.1.1, 1.18.1.3, 1.18.1.4), encoded by CLO1313_RS10295_CDS_1 [CLO1313_RS10295].
- 2 Reducedferredoxin_c + H plus c + NADH_c + 2 NADP_c <-> 2 Oxidizedferredoxin_c + NAD_c + 2 NADPH_c in the cytosol. Ferredoxin:nadp reductase (NFN) (EC 1.18.1.-), encoded by GenBank_oxidoreductase_FAD/NADP__binding_domain_protein.

Oxidative Phosphorylation
- ATP_c [cytosol] + Ca2 plus e [extracellular space] + H2O_c [cytosol] -> ADP_c [cytosol] + Ca2 plus c [cytosol] + H plus c [cytosol] + Phosphate_c [cytosol]. Calcium transport via ABC system (EC 3.6.3, 3.6.3.8), encoded by CLO1313_RS09225_CDS_1 [CLO1313_RS09225] or CLO1313_RS02620_CDS_1 [CLO1313_RS02620].
- H plus c + NADPH_c + Oxidized thioredoxin -> NADP_c + Reduced thioredoxin in the cytosol. Thioredoxin reductase (NADPH) (EC 1.8.1.9), encoded by CLO1313_RS13290_CDS_1 [CLO1313_RS13290] or CLO1313_RS13385_CDS_1 [CLO1313_RS13385] or CLO1313_RS13285_CDS_1 [CLO1313_RS13285].

Cholesterol metabolism
- Farnesyldiphosphate_c + Isopentenyl diphosphate c <-> Geranylgeranyl diphosphate c + 2 H plus c + PPi_c in the cytosol. Farnesyltranstransferase (EC 2.5.1.29), encoded by CLO1313_RS07040_CDS_1 [CLO1313_RS07040].

L-lysine biosynthesis I
- L Aspartate4 semialdehyde c + Pyruvate_c -> Dihydrodipicolinate_c + 2 H2O_c + H plus c in the cytosol. L-Aspartate-4-semialdehyde hydro-lyase (adding pyruvate and cyclizing) (EC 4.2.1.52, 4.3.3.7), encoded by CLO1313_RS06370_CDS_1 [CLO1313_RS06370].

Cysteine and methionine metabolism
- 3 Sulfinoalanine c + 2 Oxoglutarate c <-> 3 Sulfinopyruvate c + L Glutamate c in the cytosol. 3-sulfino-alanine transaminase (EC 2.6.1.1), encoded by Cthe_0580 or Cthe_0755.
- 2 L Cysteine c + NAD_c <-> L Cystine c + H plus c + NADH_c in the cytosol. CYSOR (EC 1.8.1.6), no gene assigned.

Tryptophan metabolism
- H2O_c + Indoleacetaldehyde_c + NAD_c <-> 2 H plus c + Indoleacetate_c + NADH_c in the cytosol. Aldehyde dehydrogenase  indole 3 acetaldehyde  NAD (EC 1.2.1.3), encoded by CLO1313_RS14795_CDS_1 [CLO1313_RS14795].
- 5 Hydroxyindoleacetaldehyde c + H2O_c + NAD_c <-> 5 Hydroxyindoleacetate c + 2 H plus c + NADH_c in the cytosol. 5-Hydroxyindoleacetaldehyde:NAD+ oxidoreductase (EC 1.2.1.3), encoded by CLO1313_RS14795_CDS_1 [CLO1313_RS14795].

Urea cycle/amino group metabolism
- S Adenosylmethioninamine c + Spermidine_c <-> 5 Methylthioadenosine c + H plus c + Spermine_c in the cytosol. Spermine synthase (EC 2.5.1.16, 2.5.1.22), encoded by CLO1313_RS07720_CDS_1 [CLO1313_RS07720].

Carbohydrate Metabolism
- ALCTT_c + H plus c -> CO2_c + ACTN in the cytosol. Acetolactate decarboxylase (EC 4.1.1.5), no gene assigned.

Cofactor and Prosthetic Group Biosynthesis, Pantothenate and CoA Biosynthesis
- ATP_c + Phosphopantetheine_c -> Dephospho CoA c + PPi_c in the cytosol. ATP:pantetheine-4'-phosphate adenylyltransferase (EC 2.7.7.3), encoded by CLO1313_RS05015_CDS_1 [CLO1313_RS05015].

Penicillin and cephalosporin biosynthesis
- Cephalosporin C + H2O_c -> Acetate_c + Deacetylcephalosporin C + H plus c in the cytosol. Cephalosporin-C acetylhdrolase (EC 3.1.1.41), encoded by CLO1313_RS03130_CDS_1 [CLO1313_RS03130].
- CoA_c + Cephalosporin C <-> Acetyl CoA c + Deacetylcephalosporin C in the cytosol. acetyl-CoA:deacetylcephalosporin-C O-acetyltransferase (EC 2.3.1.175), no gene assigned.

Porphyrin and chlorophyll metabolism
- Hydroxymethylbilane_c -> H2O_c + UroporphyrinogenIII_c in the cytosol. Uroporphyrinogen III synthase (EC 4.2.1.75), encoded by CLO1313_RS00590_CDS_1 [CLO1313_RS00590].
- ATP_c + CobIyrinate diamide c + H plus c -> Adenosyl cobyrinate diamide c + Triphosphate_c in the cytosol. Cob(I)yrinic acid a,c-diamide adenosyltransferase (EC 2.5.1.17), encoded by CLO1313_RS06355_CDS_1 [CLO1313_RS06355].

Energy Production and Conversion
- CTP_c + D Tagatose 6 phosphate c -> CDP_c + H plus c + D Tagatose 1 6 biphosphate c in the cytosol. Phosphofructokinase (tagatose, CTP) (EC 2.7.1.11), encoded by CLO1313_RS05090_CDS_1 [CLO1313_RS05090] or CLO1313_RS09485_CDS_1 [CLO1313_RS09485].

Lysine degradation
- 4 Trimethylammoniobutanal c + H2O_c + NAD_c -> gamma butyrobetaine c + 2 H plus c + NADH_c in the cytosol. 4-Trimethylammoniobutanal:NAD+ 1-oxidoreductase (EC 1.2.1.3, 1.2.1.47), encoded by CLO1313_RS14795_CDS_1 [CLO1313_RS14795].

Sphingolipid metabolism
- LacCer + H2O_c <-> Glucocerebroside + Galactose_c in the cytosol. beta-D-Galactosyl-1,4-beta-D-glucosylceramide galactohydrolase (EC 3.2.1.23), encoded by CLO1313_RS14535_CDS_1 [CLO1313_RS14535].

Purine metabolism (De novo)
- ATP_c + Glycine_c + 5 Phosphoribosylamine c -> ADP_c + GAR_c + H plus c + Phosphate_c in the cytosol. Phosphoribosylamine---glycine ligase (EC 6.3.4.13), encoded by CLO1313_RS05165_CDS_1 [CLO1313_RS05165].

CoA Biosynthesis
- 4 phosphopantothenate c + ATP_c + L Cysteine c -> R 4 Phosphopantothenoyl L cysteine c + AMP_c + 2 H plus c + PPi_c in the cytosol. 4'-Phosphopantothenate:L-cysteine ligase (EC 6.3.2.5), encoded by CLO1313_RS04825_CDS_1 [CLO1313_RS04825].

Tetrahydrobiopterin
- 7 8 Dihydroneopterin 3 triphosphate c -> 6 Pyruvoyltetrahydropterin c + Triphosphate_c in the cytosol. 6-pyruvoyltetrahydropterin synthase (EC 4.2.3.12), encoded by CLO1313_RS03385_CDS_1 [CLO1313_RS03385].

gallate degradation II
- 4-Carboxy-4-hydroxy-2-oxoadipate <-> 4-Carboxy-2-hydroxy-cis,cis-muconate + H2O_c in the cytosol. Placeholder (EC 4.2.1.-), encoded by CLO1313_RS15230_CDS_1 [CLO1313_RS15230] or CLO1313_RS01215_CDS_1 [CLO1313_RS01215] or CLO1313_RS14765_CDS_1 [CLO1313_RS14765].

Riboflavin metabolism
- 4 1 D Ribitylamino 5 aminouracil c + 3 4 dihydroxy 2 butanone4 phosphate c -> 6 7 Dimethyl 8 1 D ribityllumazine c + 2 H2O_c + Phosphate_c in the cytosol. 6,7-Dimethyl-8-(1-D-ribityl)lumazine:6,7-dimethyl-8-(1-D-ribityl) lumazine 2,3-butanediyltransferase (EC 2.5.1.78), encoded by CLO1313_RS10770_CDS_1 [CLO1313_RS10770].

lactose degradation II
- 3-Ketolactose + H2O_c <-> 3-Keto-beta-D-galactose + D Glucose c in the cytosol. 3-Ketolactose galactohydrolase (EC 3.2.1.23), encoded by CLO1313_RS14535_CDS_1 [CLO1313_RS14535].

Tyrosine metabolism
- 3 4 Dihydroxyphenylethyleneglycol c + NAD_c <-> 3 4 Dihydroxymandelaldehyde c + H plus c + NADH_c in the cytosol. 3,4-Dihydroxyphenylethyleneglycol NAD+ oxidoreductase (EC 1.1.1.1), encoded by CLO1313_RS09095_CDS_1 [CLO1313_RS09095].

Cyanoamino acid metabolism
- Cyanoglycoside + H2O_c -> Cyanohydrin + D Glucose c in the cytosol. Cyanoglycoside glucohydrolase (EC 3.2.1.21), encoded by CLO1313_RS05115_CDS_1 [CLO1313_RS05115] or CLO1313_RS10225_CDS_1 [CLO1313_RS10225] or CLO1313_RS04225_CDS_1 [CLO1313_RS04225].

Stilbene, coumarine and lignin biosynthesis
- beta D Glucosyl 2 coumarinate c + H2O_c <-> 2 Coumarinate c + D Glucose c in the cytosol. Beta-D-Glucosyl-2-coumarinate glucohydrolase (EC 3.2.1.21), encoded by CLO1313_RS05115_CDS_1 [CLO1313_RS05115] or CLO1313_RS10225_CDS_1 [CLO1313_RS10225] or CLO1313_RS04225_CDS_1 [CLO1313_RS04225].

Benzoate degradation
- Parapyruvate <-> 4-Methylene-2-oxoglutarate + H2O_c in the cytosol. R05078 (EC 4.2.1.-), encoded by CLO1313_RS15230_CDS_1 [CLO1313_RS15230] or CLO1313_RS01215_CDS_1 [CLO1313_RS01215] or CLO1313_RS14765_CDS_1 [CLO1313_RS14765].
- 6-Carboxyhex-2-enoyl-CoA + H2O_c <-> 3 Hydroxypimelyl CoA c in the cytosol. Enoyl CoA hydratase bacterial (EC 4.2.1.-), encoded by CLO1313_RS15230_CDS_1 [CLO1313_RS15230] or CLO1313_RS01215_CDS_1 [CLO1313_RS01215] or CLO1313_RS14765_CDS_1 [CLO1313_RS14765].

Respiration
- 16 ATP_c + 8 Reducedferredoxin_c + 16 H2O_c + N2_c -> 16 ADP_c + 8 Oxidizedferredoxin_c + hydrogen gas + 6 H plus c + 2 NH3_c + 16 Phosphate_c in the cytosol. reduced ferredoxin:dinitrogen oxidoreductase (ATP-hydrolysing) (EC 1.18.6.1), encoded by CLO1313_RS11830_CDS_1 [CLO1313_RS11830] or CLO1313_RS11870_CDS_1 [CLO1313_RS11870] or CLO1313_RS11835_CDS_1 [CLO1313_RS11835].

Aminobenzoate degradation
- 4-Sulfolactone + H2O_c <-> Maleylacetate + H plus c + Sulfite_c in the cytosol. 4-sulfomuconolactone sulfohydrolase (EC 3.1.1.-, 3.1.1.92), encoded by CLO1313_RS05460_CDS_1 [CLO1313_RS05460].
- ATP_c + CoA_c + Cyclopropanecarboxylate_c -> ADP_c + Cyclopropanecarboxyl CoA c + Phosphate_c in the cytosol. cyclopropanecarboxylate:CoA ligase (EC 6.2.1.-), encoded by CLO1313_RS10635_CDS_1 [CLO1313_RS10635] or CLO1313_RS10090_CDS_1 [CLO1313_RS10090] or CLO1313_RS03505_CDS_1 [CLO1313_RS03505] or CLO1313_RS13085_CDS_1 [CLO1313_RS13085].

Cofactor biosynthesis: Vitamin B6
- NAD_c + 4 Phosphonooxy threonine c <-> 2 Amino 3 oxo 4 phosphonooxybutyrate c + H plus c + NADH_c in the cytosol. 4-hydroxythreonine-4-phosphate dehydrogenase (EC 1.1.1.262), encoded by CLO1313_RS06545_CDS_1 [CLO1313_RS06545].

Vitamins and Cofactor Biosynthesis
- Adenosylcobyric acid c + R 1 Aminopropan 2 yl phosphate c + ATP_c -> Adenosyl cobinamide phosphate c + ADP_c + H plus c + Phosphate_c in the cytosol. Adenosylcobinamide-phosphate synthase (EC 6.3.1.10), encoded by CLO1313_RS03630_CDS_1 [CLO1313_RS03630].
- Adenosylcobyric acid c + 1 Aminopropan 2 ol c + ATP_c -> Adenosyl cobinamide c + ADP_c + H plus c + Phosphate_c in the cytosol. Adenosylcobinamide-phosphate synthase (EC 6.3.1.10), encoded by CLO1313_RS03630_CDS_1 [CLO1313_RS03630].

Vitamin B12 metabolism
- Adenosyl cobinamide c + GTP_c -> Adenosyl cobinamide phosphate c + GDP_c + H plus c in the cytosol. adenosylcobinamide kinase (EC 2.7.1.156), encoded by CLO1313_RS03635_CDS_1 [CLO1313_RS03635].

Phenylpropanoid biosynthesis
- 5 Hydroxyferuloyl CoA c + S Adenosyl L methionine c <-> S Adenosyl homocysteine c + H plus c + Sinapoyl CoA c in the cytosol. S-adenosyl-L-methionine:caffeoyl-CoA 3-O-methyltransferase (EC 2.1.1.104), encoded by CLO1313_RS06135_CDS_1 [CLO1313_RS06135].

Tropane, piperidine and pyridine alkaloid biosynthesis
- Methyl ecgonine c + H2O_c -> Ecgonine_c + Methanol_c in the cytosol. Ecgonine methyl esterase (EC 3.1.1.-), encoded by CLO1313_RS05460_CDS_1 [CLO1313_RS05460].
- ATP_c + CoA_c + Pseudoecgonine_c -> AMP_c + H plus c + cpd09201_c + PPi_c in the cytosol. Pseudoecgonyl-CoA synthase (EC 6.2.1.-), encoded by CLO1313_RS10635_CDS_1 [CLO1313_RS10635] or CLO1313_RS10090_CDS_1 [CLO1313_RS10090] or CLO1313_RS03505_CDS_1 [CLO1313_RS03505] or CLO1313_RS13085_CDS_1 [CLO1313_RS13085].

Bisphenol degradation
- 1,2-Bis(4-hydroxyphenyl)-2-propanol <-> 4,4'-Dihydroxy-alpha-methylstilbene + H2O_c in the cytosol. 1,2-bis(4-hydroxyphenyl)-2-proponol reductase (EC 4.2.1.-), encoded by CLO1313_RS15230_CDS_1 [CLO1313_RS15230] or CLO1313_RS01215_CDS_1 [CLO1313_RS01215] or CLO1313_RS14765_CDS_1 [CLO1313_RS14765].
- 4hp4hob + H2O_c <-> 4 Hydroxybenzoate c + H plus c + Quinol_c in the cytosol. 4-hydroxyphenyl-4-hydroxybenzoate hydrolase (EC 3.1.1.-), encoded by CLO1313_RS05460_CDS_1 [CLO1313_RS05460].

Caprolactam degradation
- ATP_c + CoA_c + Adipate -> AMP_c + Adipyl-CoA + PPi_c in the cytosol. Adipate-CoA ligase (EC 6.2.1.-), encoded by CLO1313_RS10635_CDS_1 [CLO1313_RS10635] or CLO1313_RS10090_CDS_1 [CLO1313_RS10090] or CLO1313_RS03505_CDS_1 [CLO1313_RS03505] or CLO1313_RS13085_CDS_1 [CLO1313_RS13085].

Cofactor biosynthesis: Thiamine (B1)
- cyso-sulfur-carrier-protiens (Thi-S) + ATP_c -> cpd22312_c + PPi_c in the cytosol. ThiS adenylyltransferase sulfur carrier protein (EC 2.7.7.73), encoded by GenBank_thiamine_biosynthesis_protein_ThiF or CLO1313_RS00645_CDS_1 [CLO1313_RS00645].
- -Cys- + L Cysteine c -> L Alanine c + 3-disulfanylalanine residue in the cytosol. Cysteine desulfurase (EC 2.8.1.7), encoded by CLO1313_RS07595_CDS_1 [CLO1313_RS07595] or CLO1313_RS05835_CDS_1 [CLO1313_RS05835].

thiazole biosynthesis II (aerobic bacteria)
- 1 deoxy D xylulose5 phosphate c + 2-ininoacetate + C-terminal Gly-NH-CH(2)-C(O)SH residue <-> 2 H2O_c + H plus c + cyso-sulfur-carrier-protiens (Thi-S) + (2R,5Z)-4-methyl-5-[2-(phosphonatooxy)ethylidene]-2,5-dihydro-1,3-thiazole-2-carboxylate in the cytosol. thiazole synthase (EC 2.8.1.10), encoded by GenBank_thiazole_biosynthesis_family_protein.

molybdenum cofactor biosynthesis
- ATP_c + cyso-sulfur-carrier-protiens (Thi-S) <-> 2 PPi_c + Carboxyadenylated-MPT-synthases in the cytosol. [unnamed] (EC 2.7.7.80), encoded by GenBank_UBA/THIF__type_NAD/FAD_binding_protein.

Lipopolysaccharide Biosynthesis / Recycling
- NAD_c + UDPglucuronate_c -> CO2_c + NADH_c + UDP 4 keto pyranose c in the cytosol. UDP-glucuronate C-4'' decarboxylase (EC 1.1.1.305), no gene assigned.
- L Glutamate c + UDP 4 keto pyranose c -> 2 Oxoglutarate c + uridine 5 diphospho c in the cytosol. UDP-4''-ketopentose:UDP-4-amino-4-deoxy-L-arabinose aminotransferase (EC 2.6.1.87), encoded by CLO1313_RS14710_CDS_1 [CLO1313_RS14710].

Fatty acid synthesis
- 3 Oxostearoyl CoA c + H plus c + NADPH_c -> 3 Hydroxystearoyl CoA c + NADP_c in the cytosol. very-long-chain 3-oxoacyl-CoA reductase (EC 1.1.1.330, 1.1.1.211, 1.1.1.-), encoded by CLO1313_RS06515_CDS_1 [CLO1313_RS06515] or CLO1313_RS11540_CDS_1 [CLO1313_RS11540].

Geraniol degradation
- (2E)-5-Methylhexa-2,4-dienoyl-CoA + H2O_c <-> 3-Hydroxy-5-methylhex-4-enoyl-CoA in the cytosol. 3-hydroxy-5-methylhex-4-enoyl-CoA hydro-lyase (EC 4.2.1.17), encoded by CLO1313_RS11745_CDS_1 [CLO1313_RS11745].

ribose phosphorylation
- Ribose_c <-> beta-D-Ribofuranose in the cytosol. D-ribose pyranase (EC 5.4.9.62), encoded by CLO1313_RS09235_CDS_1 [CLO1313_RS09235].

Methanogenesis
- CoM_c + Methanol_c <-> H2O_c + Methyl CoM c in the cytosol. methanol:coenzyme M methyltransferase (EC 2.1.1.90, 2.1.1.-), encoded by CLO1313_RS01895_CDS_1 [CLO1313_RS01895].
- CoM_c + CH33N_c <-> CH32NH_c + Methyl CoM c in the cytosol. trimethylamine:coenzyme M methyltransferase (EC 2.1.1.-), encoded by CLO1313_RS01895_CDS_1 [CLO1313_RS01895] or CLO1313_RS01890_CDS_1 [CLO1313_RS01890] or CLO1313_RS01885_CDS_1 [CLO1313_RS01885].

Methane metabolism
- H4MPT_c + L Serine c <-> Glycine_c + H2O_c + 5 10 Methylenetetrahydromethanopterin c in the cytosol. 5,10-methylenetetrahydromethanopterin:glycine hydroxymethyltransferase (EC 2.1.2.1), encoded by CLO1313_RS05865_CDS_1 [CLO1313_RS05865].

Hydrogen production
- H plus c + NADPH_c -> hydrogen gas + NADP_c in the cytosol. Bidirectional [NiFe] Hydrogenase (Fe-H2) (EC 1.12.1.3), encoded by (GenBank_NADH__quinone_oxidoreductase,_E_subunit and GenBank_ferredoxin and GenBank_NADH_dehydrogenase_quinone and GenBank_hydrogenase,_Fe__only) or (CLO1313_RS07925_CDS_1 [CLO1313_RS07925] and CLO1313_RS11095_CDS_1 [CLO1313_RS11095] and CLO1313_RS12830_CDS_1 [CLO1313_RS12830] and CLO1313_RS12830_CDS_1 [CLO1313_RS12830] and CLO1313_RS02840_CDS_1 [CLO1313_RS02840]).

iron reduction and absorption
- 2 Iron (Fe3+) + NADH_c -> 2 Fe2 plus c + H plus c + NAD_c in the cytosol. Fe2+:NAD+ oxidoreductase; (EC 1.16.1.7), no gene assigned.

Nucleotide sugar metabolism
- ADP_c + ribose 5 phosphate c -> ADPribose_c + Phosphate_c in the cytosol. ADP:D-ribose-5-phosphate adenylyltransferase (EC 2.7.7.35), no gene assigned.

Aromatic Compounds Degradation, Phenylacetyl CoA Catabolom
- H plus c + Phenylpyruvate_c -> CO2_c + alpha Tolualdehyde c in the cytosol. Phenylpyruvate decarboxylase (EC 4.1.1.43, 4.1.1.-), no gene assigned.

Starch and sucrose metabolism
- D glucose 6 phosphate c + UDP glucose c -> Trehalose 6 phosphate c + UDP_c in the cytosol. UDP-glucose + D-Glucose 6-phosphate => UDP + Trehalose 6-phosphate (EC 2.4.1.15), no gene assigned.

Biosynthesis of unsaturated fatty acids
- H plus c + Malonyl CoA c + Palmitoyl CoA c -> 3 Oxostearoyl CoA c + CO2_c + CoA_c in the cytosol. 3-oxoacyl-CoA synthase (18:0) (EC 2.3.1.-, 2.3.1.199), encoded by GenBank_transferase_hexapeptide_repeat_containing_protein.

Cell Wall/Membrane/Envelope Metabolism
- ATP_c + 0.001 1 2 Diacyl sn glycerol c -> ADP_c + 0.001 cpd11422_c in the cytosol. DAG Kinase (EC 2.7.1.107), no gene assigned.

Teichoic acid biosynthesis
- CTP_c + Glycerol 3 phosphate c -> CDPglycerol_c + PPi_c in the cytosol. Glycerol-3-phosphate cytidylyltransferase (EC 2.7.7.39), no gene assigned.

Biomass and maintenance functions
- ATP_c + H2O_c -> ADP_c + H plus c + Phosphate_c in the cytosol. ATP maintenance requirement (EC 3.6.1.15, 3.6.1.3, 3.6.1.5), no gene assigned.

sedoheptulose bisphosphate bypass
- PPi_c + Sedoheptulose7 phosphate c -> H plus c + Phosphate_c + Sedoheptulose 1 7 bisphosphate c in the cytosol. Phosphofructokinase (s7p), encoded by CLO1313_RS05090_CDS_1 [CLO1313_RS05090].

Alternate Carbon and Nitrogen source, D Amino acids Metabolism
- D Methionine c <-> L Methionine c in the cytosol. methionine racemase (EC 5.1.1.2), no gene assigned.

Redox Metabolism
- formaldehyde + NAD_c + H2O_c -> Formate_c + NADH_c + 2 H plus c in the cytosol. Aldehyde dehydrogenase formaldehyde NAD (EC 1.2.1.46), encoded by GenBank_Aldehyde_Dehydrogenase.

Cofactor biosynthesis: Biotin biosynthesis
- Dethiobiotin_c + L Cysteine c + S Adenosyl L methionine c -> L Alanine c + L Methionine c + biotin + 5 Deoxyadenosine c + H plus c in the cytosol. biotin synthase (EC 2.8.1.6), encoded by GenBank_biotin_synthase or GenBank_Radical_SAM_domain_protein.

(aminomethyl)phosphonate degradation
- H plus c [cytosol] + Na plus e [extracellular space] + 2 Phosphate_c [cytosol] -> H2O_c [cytosol] + Na plus c [cytosol] + PPi_c [cytosol]. Inorganic diphosphatase (sodium translocating) (EC 3.6.1.1), encoded by CLO1313_RS04240_CDS_1 [CLO1313_RS04240].

Transport of unknown mechanism
- H plus e [extracellular space] + Phosphate_e [extracellular space] -> H plus c [cytosol] + Phosphate_c [cytosol]. inorganic phosphate transporter, encoded by CLO1313_RS02825_CDS_1 [CLO1313_RS02825].